One subsystem of AGORA2 Escherichia coli p0305293 12, a genome-scale metabolic model of Escherichia coli p0305293 12, version 2.01: 1143 reactions (part 2 of 6).

214. beta-glucuronidase reaction product export AM1c (cyclosporine), periplasmatic
   AM1c (cyclosporine) [cytosol] => AM1c (cyclosporine) [periplasm]

215. AM1c (cyclosporine) diffusion extracellular to periplasm
   AM1c (cyclosporine) [extracellular space] <=> AM1c (cyclosporine) [periplasm]

216. AM1c-glucuronide (cyclosporine) diffusion extracellular to periplasm
   AM1c-glucuronide (cyclosporine) [extracellular space] <=> AM1c-glucuronide (cyclosporine) [periplasm]

217. Glucuronate transport in via proton symport AM1c-glucuronide (cyclosporine), periplasmatic
   AM1c-glucuronide (cyclosporine) [periplasm] + proton [periplasm] => AM1c-glucuronide (cyclosporine) [cytosol] + proton [cytosol]

218. N-(4-Hydroxyphenyl)Propanamide Glucuronide (AM5 Glucuronide) diffusion extracellular to periplasm
   N-(4-Hydroxyphenyl)Propanamide Glucuronide (AM5 Glucuronide) [extracellular space] <=> N-(4-Hydroxyphenyl)Propanamide Glucuronide (AM5 Glucuronide) [periplasm]

219. Glucuronate transport in via proton symport N-(4-Hydroxyphenyl)Propanamide Glucuronide (AM5 Glucuronide), periplasmatic
   N-(4-Hydroxyphenyl)Propanamide Glucuronide (AM5 Glucuronide) [periplasm] + proton [periplasm] => N-(4-Hydroxyphenyl)Propanamide Glucuronide (AM5 Glucuronide) [cytosol] + proton [cytosol]

220. beta-glucuronidase reaction product export N-(4-Hydroxyphenyl)Propanamide (AM5), periplasmatic
   N-(4-Hydroxyphenyl)Propanamide (AM5) [cytosol] => N-(4-Hydroxyphenyl)Propanamide (AM5) [periplasm]

221. N-(4-Hydroxyphenyl)Propanamide (AM5) diffusion extracellular to periplasm
   N-(4-Hydroxyphenyl)Propanamide (AM5) [extracellular space] <=> N-(4-Hydroxyphenyl)Propanamide (AM5) [periplasm]

222. Desmethylnoralfentanil Glucuronide (AM6 Glucuronide) diffusion extracellular to periplasm
   Desmethylnoralfentanil Glucuronide (AM6 Glucuronide) [extracellular space] <=> Desmethylnoralfentanil Glucuronide (AM6 Glucuronide) [periplasm]

223. Glucuronate transport in via proton symport Desmethylnoralfentanil Glucuronide (AM6 Glucuronide), periplasmatic
   Desmethylnoralfentanil Glucuronide (AM6 Glucuronide) [periplasm] + proton [periplasm] => Desmethylnoralfentanil Glucuronide (AM6 Glucuronide) [cytosol] + proton [cytosol]

224. beta-glucuronidase reaction product export Desmethylnoralfentanil (AM6), periplasmatic
   Desmethylnoralfentanil (AM6) [cytosol] => Desmethylnoralfentanil (AM6) [periplasm]

225. Desmethylnoralfentanil (AM6) diffusion extracellular to periplasm
   Desmethylnoralfentanil (AM6) [extracellular space] <=> Desmethylnoralfentanil (AM6) [periplasm]

226. Carboxylamiodarone Glucuronide (M19) diffusion extracellular to periplasm
   Carboxylamiodarone Glucuronide (M19) [extracellular space] <=> Carboxylamiodarone Glucuronide (M19) [periplasm]

227. Glucuronate transport in via proton symport Carboxylamiodarone Glucuronide (M19), periplasmatic
   Carboxylamiodarone Glucuronide (M19) [periplasm] + proton [periplasm] => Carboxylamiodarone Glucuronide (M19) [cytosol] + proton [cytosol]

228. beta-glucuronidase reaction product export Carboxylamiodarone (M12), periplasmatic
   Carboxylamiodarone (M12) [cytosol] => Carboxylamiodarone (M12) [periplasm]

229. Carboxylamiodarone (M12) diffusion extracellular to periplasm
   Carboxylamiodarone (M12) [extracellular space] <=> Carboxylamiodarone (M12) [periplasm]

230. Amiodarone Glucuronide (M16) diffusion extracellular to periplasm
   Amiodarone Glucuronide (M16) [extracellular space] <=> Amiodarone Glucuronide (M16) [periplasm]

231. Glucuronate transport in via proton symport Amiodarone Glucuronide (M16), periplasmatic
   Amiodarone Glucuronide (M16) [periplasm] + proton [periplasm] => Amiodarone Glucuronide (M16) [cytosol] + proton [cytosol]

232. beta-glucuronidase reaction product export Amiodarone, periplasmatic
   Amiodarone [cytosol] => Amiodarone [periplasm]

233. Amiodarone diffusion extracellular to periplasm
   Amiodarone [extracellular space] <=> Amiodarone [periplasm]

234. Amantadine M6 Glucuronide diffusion extracellular to periplasm
   Amantadine M6 Glucuronide [extracellular space] <=> Amantadine M6 Glucuronide [periplasm]

235. Glucuronate transport in via proton symport Amantadine M6 Glucuronide, periplasmatic
   Amantadine M6 Glucuronide [periplasm] + proton [periplasm] => Amantadine M6 Glucuronide [cytosol] + proton [cytosol]

236. beta-glucuronidase reaction product export Oxidation Product Of M3 M6, periplasmatic
   Oxidation Product Of M3 M6 [cytosol] => Oxidation Product Of M3 M6 [periplasm]

237. Oxidation Product Of M3 M6 diffusion extracellular to periplasm
   Oxidation Product Of M3 M6 [extracellular space] <=> Oxidation Product Of M3 M6 [periplasm]

238. 4-Aminobenzoylglycine Glucuronide diffusion extracellular to periplasm
   4-Aminobenzoylglycine Glucuronide [extracellular space] <=> 4-Aminobenzoylglycine Glucuronide [periplasm]

239. Glucuronate transport in via proton symport 4-Aminobenzoylglycine Glucuronide, periplasmatic
   4-Aminobenzoylglycine Glucuronide [periplasm] + proton [periplasm] => 4-Aminobenzoylglycine Glucuronide [cytosol] + proton [cytosol]

240. beta-glucuronidase reaction product export 4-Aminobenzoylglycine, periplasmatic
   4-Aminobenzoylglycine [cytosol] => 4-Aminobenzoylglycine [periplasm]

241. 4-Aminobenzoylglycine diffusion extracellular to periplasm
   4-Aminobenzoylglycine [extracellular space] <=> 4-Aminobenzoylglycine [periplasm]

242. 7-Amino Nitrozepam diffusion extracellular to periplasm
   7-Amino Nitrozepam [extracellular space] <=> 7-Amino Nitrozepam [periplasm]

243. L-arabinose diffusion extracellular to periplasm
   L-arabinose [extracellular space] <=> L-arabinose [periplasm]

244. L-arabinose transport via ABC system, periplasmatic, EC 3.6.3.17
   L-arabinose [periplasm] + ATP [cytosol] + Water [cytosol] => ADP [cytosol] + L-arabinose [cytosol] + proton [cytosol] + hydrogenphosphate [cytosol]

245. Arbutin diffusion extracellular to periplasm
   Arbutin [extracellular space] <=> Arbutin [periplasm]

246. arbutin transport via PEP:Pyr PTS, periplasmatic
   Arbutin [periplasm] + Phosphoenolpyruvate [cytosol] => Arbutin 6-phosphate [cytosol] + Pyruvate [cytosol]

247. L-arginine diffusion extracellular to periplasm
   L-arginine [extracellular space] <=> L-arginine [periplasm]

248. Y+Lat2 Utilized Transport, periplasmatic
   L-arginine [periplasm] + Ornithine [cytosol] <=> L-arginine [cytosol] + Ornithine [periplasm]

249. ornithine transport via ABC system, periplasmatic, EC 3.6.3.21
   ATP [cytosol] + Water [cytosol] + Ornithine [periplasm] => ADP [cytosol] + proton [cytosol] + Ornithine [cytosol] + hydrogenphosphate [cytosol]

250. putrescine/ornithine antiporter, periplasmatic
   Ornithine [cytosol] + Putrescine [periplasm] <=> Ornithine [periplasm] + Putrescine [cytosol]

251. Ornithine diffusion extracellular to periplasm
   Ornithine [extracellular space] <=> Ornithine [periplasm]

252. putrescine excretion (cytosol to extracellular), periplasmatic
   Putrescine [cytosol] => Putrescine [periplasm]

253. Putrescine-ABC transport, periplasmatic, EC 3.6.3.31
   ATP [cytosol] + Water [cytosol] + Putrescine [periplasm] => ADP [cytosol] + proton [cytosol] + hydrogenphosphate [cytosol] + Putrescine [cytosol]

254. putrescine transport in via proton symport, periplasmatic
   proton [periplasm] + Putrescine [periplasm] => proton [cytosol] + Putrescine [cytosol]

255. Putrescine diffusion extracellular to periplasm
   Putrescine [extracellular space] <=> Putrescine [periplasm]

256. L-asparagine diffusion extracellular to periplasm
   L-asparagine [extracellular space] <=> L-asparagine [periplasm]

257. L-asparagine reversible transport via proton symport, periplasmatic
   L-asparagine [periplasm] + proton [periplasm] <=> L-asparagine [cytosol] + proton [cytosol]

258. arsenite diffusion extracellular to periplasm
   arsenite [extracellular space] <=> arsenite [periplasm]

259. arsenite transport via diffusion, periplasmatic
   arsenite [periplasm] <=> arsenite [cytosol]

260. arsenate diffusion extracellular to periplasm
   arsenate [extracellular space] <=> arsenate [periplasm]

261. Arsenate transport via permease, periplasmatic
   arsenate [periplasm] <=> arsenate [cytosol]

262. L-aspartate diffusion extracellular to periplasm
   L-aspartate [extracellular space] <=> L-aspartate [periplasm]

263. L-aspartate transport via ABC system, periplasmatic, EC 3.6.3.21
   L-aspartate [periplasm] + ATP [cytosol] + Water [cytosol] => ADP [cytosol] + L-aspartate [cytosol] + proton [cytosol] + hydrogenphosphate [cytosol]

264. Aspartate transport via proton symport (2 H), periplasmatic
   L-aspartate [periplasm] + 2 proton [periplasm] <=> L-aspartate [cytosol] + 2 proton [cytosol]

265. L-asparate transport via proton symport (3 H), periplasmatic
   L-aspartate [periplasm] + 3 proton [periplasm] => L-aspartate [cytosol] + 3 proton [cytosol]

266. beta-glucuronidase reaction product export atorvastatin-acid, periplasmatic
   atorvastatin-acid [cytosol] => atorvastatin-acid [periplasm]

267. atorvastatin-acid diffusion extracellular to periplasm
   atorvastatin-acid [extracellular space] <=> atorvastatin-acid [periplasm]

268. atorvastatin-acyl-glucuronide / G2 diffusion extracellular to periplasm
   atorvastatin-acyl-glucuronide / G2 [extracellular space] <=> atorvastatin-acyl-glucuronide / G2 [periplasm]

269. Glucuronate transport in via proton symport atorvastatin-acyl-glucuronide / G2, periplasmatic
   atorvastatin-acyl-glucuronide / G2 [periplasm] + proton [periplasm] => atorvastatin-acyl-glucuronide / G2 [cytosol] + proton [cytosol]

270. atorvastatin-ether-glucuronide -G1 diffusion extracellular to periplasm
   atorvastatin-ether-glucuronide -G1 [extracellular space] <=> atorvastatin-ether-glucuronide -G1 [periplasm]

271. Glucuronate transport in via proton symport atorvastatin-ether-glucuronide -G1, periplasmatic
   atorvastatin-ether-glucuronide -G1 [periplasm] + proton [periplasm] => atorvastatin-ether-glucuronide -G1 [cytosol] + proton [cytosol]

272. atorvastatin-lactone-ether-glucuronide / G3 diffusion extracellular to periplasm
   atorvastatin-lactone-ether-glucuronide / G3 [extracellular space] <=> atorvastatin-lactone-ether-glucuronide / G3 [periplasm]

273. Glucuronate transport in via proton symport atorvastatin-lactone-ether-glucuronide / G3, periplasmatic
   atorvastatin-lactone-ether-glucuronide / G3 [periplasm] + proton [periplasm] => atorvastatin-lactone-ether-glucuronide / G3 [cytosol] + proton [cytosol]

274. beta-glucuronidase reaction product export atorvastatin-lactone, periplasmatic
   atorvastatin-lactone [cytosol] => atorvastatin-lactone [periplasm]

275. atorvastatin-lactone diffusion extracellular to periplasm
   atorvastatin-lactone [extracellular space] <=> atorvastatin-lactone [periplasm]

276. Bis-(P-Hydroxy-Phenyl)-Pyridyl-2-Methane Glucuronide diffusion extracellular to periplasm
   Bis-(P-Hydroxy-Phenyl)-Pyridyl-2-Methane Glucuronide [extracellular space] <=> Bis-(P-Hydroxy-Phenyl)-Pyridyl-2-Methane Glucuronide [periplasm]

277. Glucuronate transport in via proton symport Bis-(P-Hydroxy-Phenyl)-Pyridyl-2-Methane Glucuronide, periplasmatic
   Bis-(P-Hydroxy-Phenyl)-Pyridyl-2-Methane Glucuronide [periplasm] + proton [periplasm] => Bis-(P-Hydroxy-Phenyl)-Pyridyl-2-Methane Glucuronide [cytosol] + proton [cytosol]

278. beta-glucuronidase reaction product export (Bis-(P-Hydroxyphenyl)-Pyridyl-2-Methane, periplasmatic
   (Bis-(P-Hydroxyphenyl)-Pyridyl-2-Methane [cytosol] => (Bis-(P-Hydroxyphenyl)-Pyridyl-2-Methane [periplasm]

279. (Bis-(P-Hydroxyphenyl)-Pyridyl-2-Methane diffusion extracellular to periplasm
   (Bis-(P-Hydroxyphenyl)-Pyridyl-2-Methane [extracellular space] <=> (Bis-(P-Hydroxyphenyl)-Pyridyl-2-Methane [periplasm]

280. beta-glucuronidase reaction product export BILR 355, periplasmatic
   BILR 355 [cytosol] => BILR 355 [periplasm]

281. BILR 355 diffusion extracellular to periplasm
   BILR 355 [extracellular space] <=> BILR 355 [periplasm]

282. BILR M10 diffusion extracellular to periplasm
   BILR M10 [extracellular space] <=> BILR M10 [periplasm]

283. Glucuronate transport in via proton symport BILR M10, periplasmatic
   BILR M10 [periplasm] + proton [periplasm] => BILR M10 [cytosol] + proton [cytosol]

284. BILR M12 diffusion extracellular to periplasm
   BILR M12 [extracellular space] <=> BILR M12 [periplasm]

285. Glucuronate transport in via proton symport BILR M12, periplasmatic
   BILR M12 [periplasm] + proton [periplasm] => BILR M12 [cytosol] + proton [cytosol]

286. beta-glucuronidase reaction product export BILR M14, periplasmatic
   BILR M14 [cytosol] => BILR M14 [periplasm]

287. BILR M14 diffusion extracellular to periplasm
   BILR M14 [extracellular space] <=> BILR M14 [periplasm]

288. BILR M15 diffusion extracellular to periplasm
   BILR M15 [extracellular space] <=> BILR M15 [periplasm]

289. Glucuronate transport in via proton symport BILR M15, periplasmatic
   BILR M15 [periplasm] + proton [periplasm] => BILR M15 [cytosol] + proton [cytosol]

290. BILR M16 diffusion extracellular to periplasm
   BILR M16 [extracellular space] <=> BILR M16 [periplasm]

291. Glucuronate transport in via proton symport BILR M16, periplasmatic
   BILR M16 [periplasm] + proton [periplasm] => BILR M16 [cytosol] + proton [cytosol]

292. beta-glucuronidase reaction product export BILR M7, periplasmatic
   BILR M7 [cytosol] => BILR M7 [periplasm]

293. BILR M7 diffusion extracellular to periplasm
   BILR M7 [extracellular space] <=> BILR M7 [periplasm]

294. Bosentan Glucuronide diffusion extracellular to periplasm
   Bosentan Glucuronide [extracellular space] <=> Bosentan Glucuronide [periplasm]

295. Glucuronate transport in via proton symport Bosentan Glucuronide, periplasmatic
   Bosentan Glucuronide [periplasm] + proton [periplasm] => Bosentan Glucuronide [cytosol] + proton [cytosol]

296. beta-glucuronidase reaction product export Bosentan, periplasmatic
   Bosentan [cytosol] => Bosentan [periplasm]

297. Bosentan diffusion extracellular to periplasm
   Bosentan [extracellular space] <=> Bosentan [periplasm]

298. Biotin diffusion extracellular to periplasm
   Biotin [extracellular space] <=> Biotin [periplasm]

299. Biotin uptake via permease (reversible), periplasmatic
   Biotin [periplasm] <=> Biotin [cytosol]

300. butanesulfonate diffusion extracellular to periplasm
   butanesulfonate [extracellular space] <=> butanesulfonate [periplasm]

301. butanesulfonate transport via ABC system, periplasmatic
   ATP [cytosol] + butanesulfonate [periplasm] + Water [cytosol] => ADP [cytosol] + butanesulfonate [cytosol] + proton [cytosol] + hydrogenphosphate [cytosol]

302. Benzamide transport via proton symport, periplasm
   Benzamide [periplasm] + proton [periplasm] <=> Benzamide [cytosol] + proton [cytosol]

303. Benzoic Acid Glucuronide diffusion extracellular to periplasm
   Benzoic Acid Glucuronide [extracellular space] <=> Benzoic Acid Glucuronide [periplasm]

304. Glucuronate transport in via proton symport Benzoic Acid Glucuronide, periplasmatic
   Benzoic Acid Glucuronide [periplasm] + proton [periplasm] => Benzoic Acid Glucuronide [cytosol] + proton [cytosol]

305. beta-glucuronidase reaction product export Benzoate, periplasmatic
   benzoate [cytosol] => benzoate [periplasm]

306. benzoate diffusion extracellular to periplasm
   benzoate [extracellular space] <=> benzoate [periplasm]

307. chenodeoxycholate diffusion extracellular to periplasm
   chenodeoxycholate [extracellular space] <=> chenodeoxycholate [periplasm]

308. Bile acid transport, chenodeoxycholate, periplasmatic
   chenodeoxycholate [periplasm] + proton [periplasm] <=> chenodeoxycholate [cytosol] + proton [cytosol]

309. calcium(2+) diffusion extracellular to periplasm, EC 3.6.3.8
   calcium(2+) [extracellular space] <=> calcium(2+) [periplasm]

310. Calcium transport via proton antiport, irreversible, periplasmatic
   calcium(2+) [periplasm] + proton [cytosol] => calcium(2+) [cytosol] + proton [periplasm]

311. S-carboxy ibuprofen glucuronide diffusion extracellular to periplasm
   S-carboxy ibuprofen glucuronide [extracellular space] <=> S-carboxy ibuprofen glucuronide [periplasm]

312. Glucuronate transport in via proton symport (in),S-carboxy ibuprofen glucuronide, periplasmatic
   S-carboxy ibuprofen glucuronide [periplasm] + proton [periplasm] => S-carboxy ibuprofen glucuronide [cytosol] + proton [cytosol]

313. beta-glucuronidase reaction product export,S-carboxy ibuprofen, periplasmatic
   S-carboxy ibuprofen [cytosol] => S-carboxy ibuprofen [periplasm]

314. S-carboxy ibuprofen diffusion extracellular to periplasm
   S-carboxy ibuprofen [extracellular space] <=> S-carboxy ibuprofen [periplasm]

315. Cob(I)alamin diffusion extracellular to periplasm
   Cob(I)alamin [extracellular space] <=> Cob(I)alamin [periplasm]

316. Cob(1)alamin transport via ABC system, periplasmatic, EC 3.6.3.33
   ATP [cytosol] + Cob(I)alamin [periplasm] + Water [cytosol] => ADP [cytosol] + Cob(I)alamin [cytosol] + proton [cytosol] + hydrogenphosphate [cytosol]

317. Cobalamin secretion, periplasmatic
   Cob(I)alamin [cytosol] => Cob(I)alamin [periplasm]

318. Cob(II)alamin diffusion extracellular to periplasm
   Cob(II)alamin [extracellular space] <=> Cob(II)alamin [periplasm]

319. Cob(II)alamin transport via ABC system, periplasmatic
   ATP [cytosol] + Cob(II)alamin [periplasm] + Water [cytosol] => ADP [cytosol] + Cob(II)alamin [cytosol] + proton [cytosol] + hydrogenphosphate [cytosol]

320. Carbamazepine Glucuronide diffusion extracellular to periplasm
   Carbamazepine Glucuronide [extracellular space] <=> Carbamazepine Glucuronide [periplasm]

321. Glucuronate transport in via proton symport Carbamazepine Glucuronide, periplasmatic
   Carbamazepine Glucuronide [periplasm] + proton [periplasm] => Carbamazepine Glucuronide [cytosol] + proton [cytosol]

322. beta-glucuronidase reaction product export Carbamazepine, periplasmatic
   Carbamazepine [cytosol] => Carbamazepine [periplasm]

323. Carbamazepine diffusion extracellular to periplasm
   Carbamazepine [extracellular space] <=> Carbamazepine [periplasm]

324. cadmium transport out via ABC system, periplasmatic
   ATP [cytosol] + Cadmium [cytosol] + Water [cytosol] => ADP [cytosol] + Cadmium [periplasm] + proton [cytosol] + hydrogenphosphate [cytosol]

325. Cadmium diffusion extracellular to periplasm
   Cadmium [extracellular space] <=> Cadmium [periplasm]

326. CD6168 Glucuronide diffusion extracellular to periplasm
   CD6168 Glucuronide [extracellular space] <=> CD6168 Glucuronide [periplasm]

327. Glucuronate transport in via proton symport CD6168 Glucuronide, periplasmatic
   CD6168 Glucuronide [periplasm] + proton [periplasm] => CD6168 Glucuronide [cytosol] + proton [cytosol]

328. beta-glucuronidase reaction product export CD6168, periplasmatic
   CD6168 [cytosol] => CD6168 [periplasm]

329. CD6168 diffusion extracellular to periplasm
   CD6168 [extracellular space] <=> CD6168 [periplasm]

330. cellobiose diffusion extracellular to periplasm
   cellobiose [extracellular space] <=> cellobiose [periplasm]

331. cellobiose transport via PEPPyr PTS, periplasmatic
   cellobiose [periplasm] + Phosphoenolpyruvate [cytosol] => 6-Phospho-beta-D-glucosyl-(1,4)-D-glucose [cytosol] + Pyruvate [cytosol]

332. L-cysteinylglycine diffusion extracellular to periplasm
   L-cysteinylglycine [extracellular space] <=> L-cysteinylglycine [periplasm]

333. L-cysteinylglycine transport via ABC system, periplasmatic
   ATP [cytosol] + L-cysteinylglycine [periplasm] + Water [cytosol] => ADP [cytosol] + L-cysteinylglycine [cytosol] + proton [cytosol] + hydrogenphosphate [cytosol]

334. Chloramphenicol 3-Glucuronide diffusion extracellular to periplasm
   Chloramphenicol 3-Glucuronide [extracellular space] <=> Chloramphenicol 3-Glucuronide [periplasm]

335. Glucuronate transport in via proton symport Chloramphenicol 3-Glucuronide, periplasmatic
   Chloramphenicol 3-Glucuronide [periplasm] + proton [periplasm] => Chloramphenicol 3-Glucuronide [cytosol] + proton [cytosol]

336. beta-glucuronidase reaction product export Chloramphenicol, periplasmatic
   Chloramphenicol [cytosol] => Chloramphenicol [periplasm]

337. Chloramphenicol diffusion extracellular to periplasm
   Chloramphenicol [extracellular space] <=> Chloramphenicol [periplasm]

338. Cholate diffusion extracellular to periplasm
   Cholate [extracellular space] <=> Cholate [periplasm]

339. Bile acid transport, cholate, periplasmatic
   Cholate [periplasm] + proton [periplasm] <=> Cholate [cytosol] + proton [cytosol]

340. Choline diffusion extracellular to periplasm
   Choline [extracellular space] <=> Choline [periplasm]

341. choline transport via proton symport, reversible, periplasmatic
   Choline [periplasm] + proton [periplasm] <=> Choline [cytosol] + proton [cytosol]

342. Citrate diffusion extracellular to periplasm
   Citrate [extracellular space] <=> Citrate [periplasm]

343. Citrate transport via succinate antiport, periplasmatic
   Citrate [periplasm] + Succinate [cytosol] <=> Citrate [cytosol] + Succinate [periplasm]

344. succinate transport via proton symport (2 H), periplasmatic
   2 proton [periplasm] + Succinate [periplasm] => 2 proton [cytosol] + Succinate [cytosol]

345. Succinate transport via diffusion, periplasmatic
   Succinate [cytosol] <=> Succinate [periplasm]

346. Succintate transport via proton symport (3 H), periplasmatic
   3 proton [periplasm] + Succinate [periplasm] => 3 proton [cytosol] + Succinate [cytosol]

347. Succinate diffusion extracellular to periplasm
   Succinate [extracellular space] <=> Succinate [periplasm]

348. Carboxycelecoxib Glucuronide diffusion extracellular to periplasm
   Carboxycelecoxib Glucuronide [extracellular space] <=> Carboxycelecoxib Glucuronide [periplasm]

349. Glucuronate transport in via proton symport Carboxycelecoxib Glucuronide, periplasmatic
   Carboxycelecoxib Glucuronide [periplasm] + proton [periplasm] => Carboxycelecoxib Glucuronide [cytosol] + proton [cytosol]

350. beta-glucuronidase reaction product export Carboxycelecoxib, periplasmatic
   Carboxycelecoxib [cytosol] => Carboxycelecoxib [periplasm]

351. Carboxycelecoxib diffusion extracellular to periplasm
   Carboxycelecoxib [extracellular space] <=> Carboxycelecoxib [periplasm]

352. Celecoxib Glucuronide diffusion extracellular to periplasm
   Celecoxib Glucuronide [extracellular space] <=> Celecoxib Glucuronide [periplasm]

353. Glucuronate transport in via proton symport Celecoxib Glucuronide, periplasmatic
   Celecoxib Glucuronide [periplasm] + proton [periplasm] => Celecoxib Glucuronide [cytosol] + proton [cytosol]

354. beta-glucuronidase reaction product export Celecoxib, periplasmatic
   Celecoxib [cytosol] => Celecoxib [periplasm]

355. Celecoxib diffusion extracellular to periplasm
   Celecoxib [extracellular space] <=> Celecoxib [periplasm]

356. beta-glucuronidase reaction product export Clopidogrel Carboxylic Acid, periplasmatic
   Clopidogrel Carboxylic Acid [cytosol] => Clopidogrel Carboxylic Acid [periplasm]

357. Clopidogrel Carboxylic Acid diffusion extracellular to periplasm
   Clopidogrel Carboxylic Acid [extracellular space] <=> Clopidogrel Carboxylic Acid [periplasm]

358. Clopidogrel Acyl-Beta-D-Glucuronide diffusion extracellular to periplasm
   Clopidogrel Acyl-Beta-D-Glucuronide [extracellular space] <=> Clopidogrel Acyl-Beta-D-Glucuronide [periplasm]

359. Glucuronate transport in via proton symport Clopidogrel Acyl-Beta-D-Glucuronide, periplasmatic
   Clopidogrel Acyl-Beta-D-Glucuronide [periplasm] + proton [periplasm] => Clopidogrel Acyl-Beta-D-Glucuronide [cytosol] + proton [cytosol]

360. Chloride diffusion extracellular to periplasm
   Chloride [extracellular space] <=> Chloride [periplasm]

361. Major Facilitator(MFS) TCDB:2.A.1.14.6, periplasmatic
   Chloride [periplasm] <=> Chloride [cytosol]

362. carbon dioxide diffusion extracellular to periplasm
   Carbon dioxide [extracellular space] <=> Carbon dioxide [periplasm]

363. CO2 Transporter via Diffusion, periplasmatic
   Carbon dioxide [periplasm] <=> Carbon dioxide [cytosol]

364. Co2+ diffusion extracellular to periplasm
   Co2+ [extracellular space] <=> Co2+ [periplasm]

365. cobalt transport in/out via permease (no H+), periplasmatic
   Co2+ [cytosol] <=> Co2+ [periplasm]

366. L-Carnitine diffusion extracellular to periplasm
   L-Carnitine [extracellular space] <=> L-Carnitine [periplasm]

367. Carnitine/butyrobetaine antiporter, periplasmatic
   L-Carnitine [periplasm] + gamma-butyrobetaine [cytosol] <=> L-Carnitine [cytosol] + gamma-butyrobetaine [periplasm]

368. gamma-butyrobetaine diffusion extracellular to periplasm
   gamma-butyrobetaine [extracellular space] <=> gamma-butyrobetaine [periplasm]

369. beta-glucuronidase reaction product export cerivastatin-M1, periplasmatic
   cerivastatin-M1 [cytosol] => cerivastatin-M1 [periplasm]

370. cerivastatin-M1 diffusion extracellular to periplasm
   cerivastatin-M1 [extracellular space] <=> cerivastatin-M1 [periplasm]

371. beta-glucuronidase reaction product export cerivastatin-M23, periplasmatic
   cerivastatin-M23 [cytosol] => cerivastatin-M23 [periplasm]

372. cerivastatin-M23 diffusion extracellular to periplasm
   cerivastatin-M23 [extracellular space] <=> cerivastatin-M23 [periplasm]

373. cytosine diffusion extracellular to periplasm
   cytosine [extracellular space] <=> cytosine [periplasm]

374. cytosine transport in via proton symport, periplasmatic
   cytosine [periplasm] + proton [periplasm] => cytosine [cytosol] + proton [cytosol]

375. crotonobetaine diffusion extracellular to periplasm
   crotonobetaine [extracellular space] <=> crotonobetaine [periplasm]

376. Crotonobetaine transport, periplasmatic
   crotonobetaine [cytosol] => crotonobetaine [periplasm]

377. Cu2+ diffusion extracellular to periplasm
   Cu2+ [extracellular space] <=> Cu2+ [periplasm]

378. Copper transport via ABC system, periplasmatic
   ATP [cytosol] + Cu2+ [periplasm] + Water [cytosol] => ADP [cytosol] + Cu2+ [cytosol] + proton [cytosol] + hydrogenphosphate [cytosol]

379. Copper export via ATPase, periplasmatic
   ATP [cytosol] + Cu2+ [cytosol] + Water [cytosol] => ADP [cytosol] + Cu2+ [periplasm] + proton [cytosol] + hydrogenphosphate [cytosol]

380. cerivastatin-M1-glucuronide diffusion extracellular to periplasm
   cerivastatin-M1-glucuronide [extracellular space] <=> cerivastatin-M1-glucuronide [periplasm]

381. Glucuronate transport in via proton symport cerivastatin-M1-glucuronide, periplasmatic
   cerivastatin-M1-glucuronide [periplasm] + proton [periplasm] => cerivastatin-M1-glucuronide [cytosol] + proton [cytosol]

382. cerivastatin-M23-glucuronide diffusion extracellular to periplasm
   cerivastatin-M23-glucuronide [extracellular space] <=> cerivastatin-M23-glucuronide [periplasm]

383. Glucuronate transport in via proton symport cerivastatin-M23-glucuronide, periplasmatic
   cerivastatin-M23-glucuronide [periplasm] + proton [periplasm] => cerivastatin-M23-glucuronide [cytosol] + proton [cytosol]

384. Cyanate diffusion extracellular to periplasm
   Cyanate [extracellular space] <=> Cyanate [periplasm]

385. Cyanate transport via proton symport, periplasmatic
   Cyanate [periplasm] + proton [periplasm] => Cyanate [cytosol] + proton [cytosol]

386. Cytidine diffusion extracellular to periplasm
   Cytidine [extracellular space] <=> Cytidine [periplasm]

387. cytidine transport in via proton symport, periplasmatic
   Cytidine [periplasm] + proton [periplasm] => Cytidine [cytosol] + proton [cytosol]

388. Cytidine Transport in via Sodium Symport, periplasmatic
   Cytidine [periplasm] + Sodium [periplasm] => Cytidine [cytosol] + Sodium [cytosol]

389. Clonazepam diffusion extracellular to periplasm
   Clonazepam [extracellular space] <=> Clonazepam [periplasm]

390. Deaminated Amiodarone Glucuronide (M14) diffusion extracellular to periplasm
   Deaminated Amiodarone Glucuronide (M14) [extracellular space] <=> Deaminated Amiodarone Glucuronide (M14) [periplasm]

391. Glucuronate transport in via proton symport Deaminated Amiodarone Glucuronide (M14), periplasmatic
   Deaminated Amiodarone Glucuronide (M14) [periplasm] + proton [periplasm] => Deaminated Amiodarone Glucuronide (M14) [cytosol] + proton [cytosol]

392. beta-glucuronidase reaction product export Deaminated Amiodarone (M5), periplasmatic
   Deaminated Amiodarone (M5) [cytosol] => Deaminated Amiodarone (M5) [periplasm]

393. Deaminated Amiodarone (M5) diffusion extracellular to periplasm
   Deaminated Amiodarone (M5) [extracellular space] <=> Deaminated Amiodarone (M5) [periplasm]

394. 2-deoxyadenosine diffusion extracellular to periplasm
   2-deoxyadenosine [extracellular space] <=> 2-deoxyadenosine [periplasm]

395. deoxyadenosine transport in via proton symport reversible, periplasmatic
   2-deoxyadenosine [periplasm] + proton [periplasm] <=> 2-deoxyadenosine [cytosol] + proton [cytosol]

396. Diclofenac Acyl Glucuronide diffusion extracellular to periplasm
   Diclofenac Acyl Glucuronide [extracellular space] <=> Diclofenac Acyl Glucuronide [periplasm]

397. Glucuronate transport in via proton symport Diclofenac Acyl Glucuronide, periplasmatic
   Diclofenac Acyl Glucuronide [periplasm] + proton [periplasm] => Diclofenac Acyl Glucuronide [cytosol] + proton [cytosol]

398. beta-glucuronidase reaction product export Diclofenac, periplasmatic
   Diclofenac [cytosol] => Diclofenac [periplasm]

399. Diclofenac diffusion extracellular to periplasm
   Diclofenac [extracellular space] <=> Diclofenac [periplasm]

400. Deoxycytidine diffusion extracellular to periplasm
   Deoxycytidine [extracellular space] <=> Deoxycytidine [periplasm]

401. deoxycytidine transport in via proton symport reversible, periplasmatic
   Deoxycytidine [periplasm] + proton [periplasm] <=> Deoxycytidine [cytosol] + proton [cytosol]

402. Di-N-Desethylamiodarone Glucuronide Conjugate (DDEA_Glc)  diffusion extracellular to periplasm
   Di-N-Desethylamiodarone Glucuronide Conjugate (DDEA_Glc) [extracellular space] <=> Di-N-Desethylamiodarone Glucuronide Conjugate (DDEA_Glc) [periplasm]

403. Glucuronate transport in via proton symport Di-N-Desethylamiodarone Glucuronide Conjugate (DDEA_Glc), periplasmatic
   Di-N-Desethylamiodarone Glucuronide Conjugate (DDEA_Glc) [periplasm] + proton [periplasm] => Di-N-Desethylamiodarone Glucuronide Conjugate (DDEA_Glc) [cytosol] + proton [cytosol]

404. beta-glucuronidase reaction product export Di-N-Desethylamiodarone (DDEA), periplasmatic
   Di-N-Desethylamiodarone (DDEA) [cytosol] => Di-N-Desethylamiodarone (DDEA) [periplasm]

405. Di-N-Desethylamiodarone (DDEA)  diffusion extracellular to periplasm
   Di-N-Desethylamiodarone (DDEA) [extracellular space] <=> Di-N-Desethylamiodarone (DDEA) [periplasm]

406. Desmethylastemozole Glucuronide diffusion extracellular to periplasm
   Desmethylastemozole Glucuronide [extracellular space] <=> Desmethylastemozole Glucuronide [periplasm]

407. Glucuronate transport in via proton symport Desmethylastemozole Glucuronide, periplasmatic
   Desmethylastemozole Glucuronide [periplasm] + proton [periplasm] => Desmethylastemozole Glucuronide [cytosol] + proton [cytosol]

408. beta-glucuronidase reaction product export Desmethylastemizole, periplasmatic
   Desmethylastemizole [cytosol] => Desmethylastemizole [periplasm]

409. Desmethylastemizole diffusion extracellular to periplasm
   Desmethylastemizole [extracellular space] <=> Desmethylastemizole [periplasm]

410. Gemcitabine diffusion extracellular to periplasm
   Gemcitabine [extracellular space] <=> Gemcitabine [periplasm]

411. Cytidine Deaminase (Gemcitabine), periplasmatic
   Gemcitabine + Water + proton => 2,2-Difluorodeoxyuridine + Ammonium  (periplasm)

412. 2,2-Difluorodeoxyuridine diffusion extracellular to periplasm
   2,2-Difluorodeoxyuridine [extracellular space] <=> 2,2-Difluorodeoxyuridine [periplasm]

413. Deoxyguanosine diffusion extracellular to periplasm
   Deoxyguanosine [extracellular space] <=> Deoxyguanosine [periplasm]

414. deoxyguanosine transport in via proton symport, periplasmatic
   Deoxyguanosine [periplasm] + proton [periplasm] => Deoxyguanosine [cytosol] + proton [cytosol]

415. 5,6-Dihydro-5-fluorouracil diffusion extracellular to periplasm
   5,6-Dihydro-5-fluorouracil [extracellular space] <=> 5,6-Dihydro-5-fluorouracil [periplasm]

416. 5,6-Dihydro 5-Fluoro Uracil Transport via Faciliated Diffusion, periplasmatic
   5,6-Dihydro-5-fluorouracil [periplasm] <=> 5,6-Dihydro-5-fluorouracil [cytosol]

417. 2,3-dihydroxicinnamic acid diffusion extracellular to periplasm
   2,3-dihydroxicinnamic acid [extracellular space] <=> 2,3-dihydroxicinnamic acid [periplasm]

418. 2,3-dihydroxicinnamic acid transport in via proton symport reversible, periplasmatic
   2,3-dihydroxicinnamic acid [periplasm] + proton [periplasm] <=> 2,3-dihydroxicinnamic acid [cytosol] + proton [cytosol]

419. 3-(2,3-Dihydroxyphenyl)propanoate diffusion extracellular to periplasm
   3-(2,3-Dihydroxyphenyl)propanoate [extracellular space] <=> 3-(2,3-Dihydroxyphenyl)propanoate [periplasm]

420. 3-(2,3-Dihydroxyphenyl)propanoate transport in via proton symport reversible, periplasmatic
   3-(2,3-Dihydroxyphenyl)propanoate [periplasm] + proton [periplasm] <=> 3-(2,3-Dihydroxyphenyl)propanoate [cytosol] + proton [cytosol]

421. Digoxin 16-Glucuronide diffusion extracellular to periplasm
   Digoxin 16-Glucuronide [extracellular space] <=> Digoxin 16-Glucuronide [periplasm]

422. Glucuronate transport in via proton symport Digoxin 16-Glucuronide, periplasmatic
   Digoxin 16-Glucuronide [periplasm] + proton [periplasm] => Digoxin 16-Glucuronide [cytosol] + proton [cytosol]

423. beta-glucuronidase reaction product export Digoxin, periplasmatic
   Digoxin [cytosol] => Digoxin [periplasm]

424. Digoxin diffusion extracellular to periplasm
   Digoxin [extracellular space] <=> Digoxin [periplasm]

425. Deoxyinosine diffusion extracellular to periplasm
   Deoxyinosine [extracellular space] <=> Deoxyinosine [periplasm]

426. deoxyinosine transport in via proton symport, periplasmatic
   Deoxyinosine [periplasm] + proton [periplasm] => Deoxyinosine [cytosol] + proton [cytosol]

427. Deleobuvir Glucuronide diffusion extracellular to periplasm
   Deleobuvir Glucuronide [extracellular space] <=> Deleobuvir Glucuronide [periplasm]

428. Glucuronate transport in via proton symport Deleobuvir Glucuronide, periplasmatic
   Deleobuvir Glucuronide [periplasm] + proton [periplasm] => Deleobuvir Glucuronide [cytosol] + proton [cytosol]

429. beta-glucuronidase reaction product export Deleobuvir, periplasmatic
   Deleobuvir [cytosol] => Deleobuvir [periplasm]

430. Deleobuvir diffusion extracellular to periplasm
   Deleobuvir [extracellular space] <=> Deleobuvir [periplasm]

431. Dimethylamine diffusion extracellular to periplasm
   Dimethylamine [extracellular space] <=> Dimethylamine [periplasm]

432. Dimethylamine transport via proton symport, reversible, periplasmatic
   Dimethylamine [periplasm] + proton [periplasm] <=> Dimethylamine [cytosol] + proton [cytosol]

433. Dimethyl sulfoxide diffusion extracellular to periplasm
   Dimethyl sulfoxide [extracellular space] <=> Dimethyl sulfoxide [periplasm]

434. Dimethyl sulfide diffusion extracellular to periplasm
   Dimethyl sulfide [extracellular space] <=> Dimethyl sulfide [periplasm]

435. beta-glucuronidase reaction product export 5-O-Desmethyl Donepezil, periplasmatic
   5-O-Desmethyl Donepezil [cytosol] => 5-O-Desmethyl Donepezil [periplasm]

436. 5-O-Desmethyl Donepezil diffusion extracellular to periplasm
   5-O-Desmethyl Donepezil [extracellular space] <=> 5-O-Desmethyl Donepezil [periplasm]

437. beta-glucuronidase reaction product export 6-O-Desmethyldonepezil, periplasmatic
   6-O-Desmethyldonepezil [cytosol] => 6-O-Desmethyldonepezil [periplasm]

438. 6-O-Desmethyldonepezil diffusion extracellular to periplasm
   6-O-Desmethyldonepezil [extracellular space] <=> 6-O-Desmethyldonepezil [periplasm]

439. Donepezil Metabolite M11 diffusion extracellular to periplasm
   Donepezil Metabolite M11 [extracellular space] <=> Donepezil Metabolite M11 [periplasm]

440. Glucuronate transport in via proton symport Donepezil Metabolite M11, periplasmatic
   Donepezil Metabolite M11 [periplasm] + proton [periplasm] => Donepezil Metabolite M11 [cytosol] + proton [cytosol]

441. Donepezil Metabolite M12 diffusion extracellular to periplasm
   Donepezil Metabolite M12 [extracellular space] <=> Donepezil Metabolite M12 [periplasm]

442. Glucuronate transport in via proton symport Donepezil Metabolite M12, periplasmatic
   Donepezil Metabolite M12 [periplasm] + proton [periplasm] => Donepezil Metabolite M12 [cytosol] + proton [cytosol]

443. Donepezil Metabolite M13 diffusion extracellular to periplasm
   Donepezil Metabolite M13 [extracellular space] <=> Donepezil Metabolite M13 [periplasm]

444. Glucuronate transport in via proton symport Donepezil Metabolite M13, periplasmatic
   Donepezil Metabolite M13 [periplasm] + proton [periplasm] => Donepezil Metabolite M13 [cytosol] + proton [cytosol]

445. Donepezil Metabolite M14 diffusion extracellular to periplasm
   Donepezil Metabolite M14 [extracellular space] <=> Donepezil Metabolite M14 [periplasm]

446. Glucuronate transport in via proton symport Donepezil Metabolite M14, periplasmatic
   Donepezil Metabolite M14 [periplasm] + proton [periplasm] => Donepezil Metabolite M14 [cytosol] + proton [cytosol]

447. beta-glucuronidase reaction product export Donepezil Metabolite M9, periplasmatic
   Donepezil Metabolite M9 [cytosol] => Donepezil Metabolite M9 [periplasm]

448. Donepezil Metabolite M9 diffusion extracellular to periplasm
   Donepezil Metabolite M9 [extracellular space] <=> Donepezil Metabolite M9 [periplasm]

449. Etravarine Dihydroxylated Glucuronide diffusion extracellular to periplasm
   Etravarine Dihydroxylated Glucuronide [extracellular space] <=> Etravarine Dihydroxylated Glucuronide [periplasm]

Subsystem: Transport, periplasmatic